One subsystem of Serinicoccus-marinus (paromita98/RECONSTRUCTION-OF-GENOME-SCALE-METABOLIC-MODEL), a genome-scale metabolic model of Serinicoccus marinus: 5 reactions and 4 genes.

1. glutamate racemase, EC 5.1.1.3
   L-Glutamate ⇌ D-Glutamate  (cytosol)
   Genes: NZ_CP043808_1_716916_717704
   KEGG R00260; MetaNetX MNXR100288

2. D-AlanineD-Alanine ligase (ADP-forming), EC 6.3.2.4
   ATP + 2 D-Alanine → Phosphate + H+ + ADP + Ala-Ala  (cytosol)
   Genes: NZ_CP043808_1_2146037_2144940
   KEGG R01150; MetaNetX MNXR95678

3. UDP-N-acetylmuramate:NADP+ oxidoreductase, EC 1.3.1.98, 1.1.1.158
   H+ + NADH + UDP-N-acetylglucosamine enolpyruvate → NAD + UDP-MurNAc  (cytosol)
   Genes: NZ_CP043808_1_2542222_2541122
   MetaNetX MNXR108012

4. UDP-N-acetylmuramate:L-alanine ligase (ADP-forming), EC 6.3.2.8
   ATP + L-Alanine + UDP-MurNAc → Phosphate + H+ + ADP + UDP-N-acetylmuramoyl-L-alanine  (cytosol)
   Genes: NZ_CP043808_1_1051083_1052357
   MetaNetX MNXR105039

5. UDP-N-acetylmuramate:NADP+ oxidoreductase, EC 1.3.1.98, 1.1.1.158
   H+ + NADPH + UDP-N-acetylglucosamine enolpyruvate → NADP + UDP-MurNAc  (cytosol)
   Genes: NZ_CP043808_1_2542222_2541122
   MetaNetX MNXR105041

Subsystem: UDP-N-acetylmuramoyl-pentapeptide biosynthesis I (meso-diaminopimelate containing)